# Protein export - Pseudoalteromonas sp. R3
KEGG pathway psrr03060
Organism: Pseudoalteromonas sp. R3 (Prokaryotes > Bacteria > other Gammaproteobacteria > Pseudoalteromonas)
Projected from a reference pathway through KEGG orthologs, so not all of it need apply to this organism.
Class: Genetic Information Processing > Folding, sorting and degradation

Genes:
  secY (ELR70_23555): (GenBank) preprotein translocase subunit SecY [K03076]
  secE (ELR70_06275): (GenBank) preprotein translocase subunit SecE [K03073]
  secG (ELR70_17355): (GenBank) preprotein translocase subunit SecG [K03075]
  secD (ELR70_07020): (GenBank) protein translocase subunit SecD [K03072]
  secD (ELR70_07520): (GenBank) protein translocase subunit SecD [K03072]
  secF (ELR70_07025): (GenBank) protein translocase subunit SecF [K03074]
  secF (ELR70_07525): (GenBank) protein translocase subunit SecF [K03074]
  yajC (ELR70_07515): (GenBank) preprotein translocase subunit YajC [K03210]
  yidC (ELR70_24680): (GenBank) membrane protein insertase YidC [K03217]
  secA (ELR70_22565): (GenBank) preprotein translocase subunit SecA [K03070; EC 7.4.2.8]
  secB (ELR70_21830): (GenBank) protein-export chaperone SecB [K03071]
  ELR70_11290: signal recognition particle protein [K03106; EC 3.6.5.4]
  ffs (ELR70_18335): (GenBank) signal recognition particle sRNA small type [K01983]
  ftsY (ELR70_07660): (GenBank) signal recognition particle-docking protein FtsY [K03110]
  tatA (ELR70_23995): (GenBank) Sec-independent protein translocase subunit TatA [K03116]
  tatB (ELR70_24000): (GenBank) Sec-independent protein translocase subunit TatB [K03117]
  tatC (ELR70_24005): (GenBank) twin-arginine translocase subunit TatC [K03118]
  lepB (ELR70_11575): (GenBank) signal peptidase I [K03100; EC 3.4.21.89]
  ELR70_11170: lipoprotein signal peptidase [K03101; EC 3.4.23.36]
  lspA (ELR70_24175): (GenBank) signal peptidase II [K03101; EC 3.4.23.36]
